Pathway: Degradation of aromatic compounds - Candidatus Electrothrix communis
KEGG pathway ecom01220
Organism: Candidatus Electrothrix communis (Prokaryotes > Bacteria > Thermodesulfobacteriota > Electrothrix)
Projected from a reference pathway through KEGG orthologs, so not all of it need apply to this organism.
Class: Pathway map

Microorganisms are known to be capable of degrading diverse chemical substances including man-made chemicals in the environment that are mostly aromatic compounds. This diagram illustrates combination patterns of reaction modules for biodegradation of aromatic compounds, consisting of three main types of ring dihydroxylation modules, followed by meta- or ortho-cleavage modules, together with an optional preprocessing module for converting methyl group to carboxyl group on the aromatic ring.

Reactions
  2-Hydroxymuconate <=> gamma-Oxalocrotonate (R03966, EC 5.3.2.6). Catalysed by 4-oxalocrotonate tautomerase: QTN59_14850.
  2-Hydroxy-5-methyl-cis,cis-muconate <=> 2-Oxo-5-methyl-cis-muconate (R05389, EC 5.3.2.6). Catalysed by 4-oxalocrotonate tautomerase: QTN59_14850.
  3-Carboxy-cis,cis-muconate => 2-Carboxy-2,5-dihydro-5-oxofuran-2-acetate. 2-Carboxy-2,5-dihydro-5-oxofuran-2-acetate <=> 3-Carboxy-cis,cis-muconate (R03307, EC 5.5.1.2). Catalysed by 3-carboxy-cis,cis-muconate cycloisomerase: QTN59_13705.
  Phenol => 4-Hydroxybenzoate. 4-Hydroxybenzoate <=> Phenol + CO2 (R01238, EC 4.1.1.61). Catalysed by flavin prenyltransferase: QTN59_01365.
  6-Hydroxyhexanoic acid => Adipate semialdehyde. 6-Hydroxyhexanoic acid + NADP+ <=> Adipate semialdehyde + NADPH + H+ (R05231, EC 1.1.1.2). Catalysed by alcohol dehydrogenase (NADP+): QTN59_10180.
